# Inositol phosphate metabolism - Arthrobacter sp. Hiyo4
KEGG pathway arty00562
Organism: Arthrobacter sp. Hiyo4 (Prokaryotes > Bacteria > Actinomycetota > Arthrobacter)
Projected from a reference pathway through KEGG orthologs, so not all of it need apply to this organism.
Class: Metabolism > Carbohydrate metabolism

## Reactions
* 1D-myo-Inositol 3-phosphate => myo-Inositol. 1D-myo-Inositol 3-phosphate + H2O <=> myo-Inositol + Orthophosphate (R01187, EC 3.1.3.25). Catalysed by myo-inositol-1(or 4)-monophosphatase: AHiyo4_09150.
* Inositol 1-phosphate => myo-Inositol. Inositol 1-phosphate + H2O <=> myo-Inositol + Orthophosphate (R01185, EC 3.1.3.25). Catalysed by myo-inositol-1(or 4)-monophosphatase: AHiyo4_09150.
* myo-Inositol <=> 2,4,6/3,5-Pentahydroxycyclohexanone. myo-Inositol + NAD+ <=> 2,4,6/3,5-Pentahydroxycyclohexanone + NADH + H+ (R01183, EC 1.1.1.18). Catalysed by myo-inositol 2-dehydrogenase / D-chiro-inositol 1-dehydrogenase: AHiyo4_09370, AHiyo4_09520, AHiyo4_09540.
* 2,4,6/3,5-Pentahydroxycyclohexanone <=> 3D-3,5/4-Trihydroxycyclohexane-1,2-dione. 2,4,6/3,5-Pentahydroxycyclohexanone <=> 3D-3,5/4-Trihydroxycyclohexane-1,2-dione + H2O (R02782, EC 4.2.1.44). Catalysed by inosose dehydratase: AHiyo4_09360.
* 3D-3,5/4-Trihydroxycyclohexane-1,2-dione => 5-Deoxy-D-glucuronate. 3D-3,5/4-Trihydroxycyclohexane-1,2-dione + H2O <=> 5-Deoxy-D-glucuronate (R08603, EC 3.7.1.22). Catalysed by 3D-(3,5/4)-trihydroxycyclohexane-1,2-dione acylhydrolase (decyclizing): AHiyo4_09320.
* 5-Deoxy-D-glucuronate <=> 2-Deoxy-5-keto-D-gluconic acid (R08503, EC 5.3.1.30). Catalysed by 5-deoxy-glucuronate isomerase: AHiyo4_09570.
* 2-Deoxy-5-keto-D-gluconic acid => 2-Deoxy-5-keto-D-gluconic acid 6-phosphate. 2-Deoxy-5-keto-D-gluconic acid + ATP <=> 2-Deoxy-5-keto-D-gluconic acid 6-phosphate + ADP (R05661, EC 2.7.1.92). Catalysed by 5-dehydro-2-deoxygluconokinase: AHiyo4_09290.
* 3-Oxopropanoate => Acetyl-CoA. 3-Oxopropanoate + CoA + NAD+ <=> Acetyl-CoA + CO2 + NADH + H+ (R00705, EC 1.2.1.18, 1.2.1.27). Catalysed by malonate-semialdehyde dehydrogenase (acetylating) / methylmalonate-semialdehyde dehydrogenase: AHiyo4_01070, AHiyo4_05270, AHiyo4_09340, AHiyo4_15700.
* 3-Oxopropanoate => Acetyl-CoA. 3-Oxopropanoate + CoA + NADP+ <=> Acetyl-CoA + CO2 + NADPH + H+ (R00706, EC 1.2.1.18). Catalysed by malonate-semialdehyde dehydrogenase (acetylating) / methylmalonate-semialdehyde dehydrogenase: AHiyo4_01070, AHiyo4_05270, AHiyo4_09340, AHiyo4_15700.
* Glycerone phosphate => D-Glyceraldehyde 3-phosphate. D-Glyceraldehyde 3-phosphate <=> Glycerone phosphate (R01015, EC 5.3.1.1). Catalysed by triosephosphate isomerase (TIM): AHiyo4_23050.
* 1D-myo-Inositol 3-phosphate => 1-Phosphatidyl-1D-myo-inositol 3-phosphate. 1D-myo-Inositol 3-phosphate + CDP-diacylglycerol <=> 1-Phosphatidyl-1D-myo-inositol 3-phosphate + CMP (R13328, EC 2.7.8.-). Catalysed by phosphatidylinositol phosphate synthase: AHiyo4_26320.
* myo-Inositol 4-phosphate => myo-Inositol. myo-Inositol 4-phosphate + H2O <=> myo-Inositol + Orthophosphate (R01186, EC 3.1.3.25). Catalysed by myo-inositol-1(or 4)-monophosphatase: AHiyo4_09150.
* D-Glucose 6-phosphate <=> 1D-myo-Inositol 3-phosphate (R07324, EC 5.5.1.4). Catalysed by myo-inositol-1-phosphate synthase: AHiyo4_35670.
* 1D-chiro-Inositol <=> 1-Keto-D-chiro-inositol. 1D-chiro-Inositol + NAD+ <=> 1-Keto-D-chiro-inositol + NADH + H+ (R09951, EC 1.1.1.369). Catalysed by myo-inositol 2-dehydrogenase / D-chiro-inositol 1-dehydrogenase: AHiyo4_09370, AHiyo4_09520, AHiyo4_09540.
